octane oxidation in an organism or community that the file does not name
Subsystem of SRR22360836_bin.1 (ParkinsonLab/Chicken_microbiome), a genome-scale metabolic model of an organism or community that the file does not name. It holds 25 reactions and 1 gene.

1. 2,5-dioxopentanoate:NADP+ 5-oxidoreductase (rxn00196_c0), EC 1.2.1.3, 1.1.1.70
   H2O + NADP + 2,5-Dioxopentanoate <=> 2 H+ + NADPH + 2-Oxoglutarate  (cytosol)
   Genes: k141_74828_178_1437

2. Acetaldehyde:NAD+ oxidoreductase (rxn00506_c0), EC 1.2.1.3, 1.1.1.70
   H2O + NAD + Acetaldehyde => 2 H+ + Acetate + NADH  (cytosol)
   Genes: k141_74828_178_1437

3. 3-aminopropanal:NAD+ oxidoreductase (rxn00653_c0), EC 1.2.1.3, 1.1.1.70
   2 H+ + NADH + beta-Alanine <=> H2O + NAD + 3-Aminopropanal  (cytosol)
   Genes: k141_74828_178_1437

4. D-Glyceraldehyde:NAD+ oxidoreductase (rxn01286_c0), EC 1.2.1.3, 1.1.1.70
   H2O + NAD + D-Glyceraldehyde => 2 H+ + NADH + Glycerate  (cytosol)
   Genes: k141_74828_178_1437

5. 4-Aminobutyraldehyde:NAD+ oxidoreductase (rxn01459_c0), EC 1.2.1.3, 1.1.1.70
   H2O + NADP + 4-Aminobutanal => 2 H+ + NADPH + GABA  (cytosol)
   Genes: k141_74828_178_1437

6. 4-aminobutanal:NAD+ 1-oxidoreductase (rxn01851_c0), EC 1.2.1.3, 1.1.1.70
   H2O + NAD + 4-Aminobutanal => 2 H+ + NADH + GABA  (cytosol)
   Genes: k141_74828_178_1437

7. Indole-3-acetaldehyde:NAD+ oxidoreductase (rxn01937_c0), EC 1.2.1.3, 1.1.1.70
   H2O + NAD + Indoleacetaldehyde <=> 2 H+ + NADH + Indoleacetate  (cytosol)
   Genes: k141_74828_178_1437

8. 2-Propyn-1-al:NAD+ oxidoreductase (rxn02106_c0), EC 1.2.1.3, 1.1.1.70
   H2O + NAD + 2-Propyn-1-al <=> 2 H+ + NADH + Propynoate  (cytosol)
   Genes: k141_74828_178_1437

9. D-Glucuronolactone:NAD+ oxidoreductase (rxn02122_c0), EC 1.2.1.3, 1.1.1.70
   2 H2O + NAD + Glucurone => 3 H+ + NADH + D-Glucarate  (cytosol)
   Genes: k141_74828_178_1437

10. 4-Trimethylammoniobutanal:NAD+ 1-oxidoreductase (rxn02350_c0), EC 1.2.1.3, 1.1.1.70
   H2O + NAD + 4-Trimethylammoniobutanal <=> 2 H+ + NADH + gamma-butyrobetaine  (cytosol)
   Genes: k141_74828_178_1437

11. 3,4-Dihydroxyphenylacetaldehyde:NAD+ oxidoreductase (rxn02364_c0), EC 1.2.1.3, 1.1.1.70
   H2O + NAD + Protocatechuatealdehyde <=> 2 H+ + NADH + Homoprotocatechuate  (cytosol)
   Genes: k141_74828_178_1437

12. (S)-Methylmalonate semialdehyde:NAD+ oxidoreductase (rxn02729_c0), EC 1.2.1.3, 1.1.1.70
   H2O + NAD + 3-Oxo-2-methylpropanoate <=> 2 H+ + NADH + Methylmalonate  (cytosol)
   Genes: k141_74828_178_1437

13. Imidazole acetaldehyde:NAD+ oxidoreductase (rxn02853_c0), EC 1.2.1.3, 1.1.1.70
   H2O + NAD + Imidazole acetaldehyde <=> 2 H+ + NADH + 4-Imidazoleacetate  (cytosol)
   Genes: k141_74828_178_1437

14. 3alpha,7alpha-Dihydroxy-5beta-cholestan-26-al:NAD+ oxidoreductase (rxn03106_c0), EC 1.2.1.3, 1.1.1.70
   H2O + NAD + 3alpha,7alpha-Dihydroxy-5beta-cholestan-26-al <=> 2 H+ + NADH + 3alpha,7alpha-Dihydroxy-5beta-cholestanate  (cytosol)
   Genes: k141_74828_178_1437

15. 3,4-Dihydroxymandelaldehyde:NAD+ oxidoreductase (rxn03335_c0), EC 1.2.1.3, 1.1.1.70
   H2O + NAD + 3,4-Dihydroxymandelaldehyde <=> 2 H+ + NADH + Dihydroxymandelic acid  (cytosol)
   Genes: k141_74828_178_1437

16. 3-Methoxy-4-hydroxyphenylglycolaldehyde:NAD+ oxidoreductase (rxn03343_c0), EC 1.2.1.3, 1.1.1.70
   H2O + NAD + 3-Methoxy-4-hydroxyphenylglycolaldehyde <=> 2 H+ + NADH + Vanillylmandelic acid  (cytosol)
   Genes: k141_74828_178_1437

17. 5-Hydroxyindoleacetaldehyde:NAD+ oxidoreductase (rxn03354_c0), EC 1.2.1.3, 1.1.1.70
   H2O + NAD + 5-Hydroxyindoleacetaldehyde <=> 2 H+ + NADH + 5-Hydroxyindoleacetate  (cytosol)
   Genes: k141_74828_178_1437

18. N4-Acetylaminobutanal:NAD+ oxidoreductase (rxn03423_c0), EC 1.2.1.3, 1.1.1.70
   H2O + NAD + N4-Acetylaminobutanal <=> 2 H+ + NADH + 4-Acetamidobutanoate  (cytosol)
   Genes: k141_74828_178_1437

19. Chloroacetaldehyde:NAD+ oxidoreductase (rxn03598_c0), EC 1.2.1.3, 1.1.1.70
   H2O + NAD + 2-Chloroethanal <=> 2 H+ + NADH + Chloroacetic acid  (cytosol)
   Genes: k141_74828_178_1437

20. Aldehyde:NAD+ oxidoreductase (rxn04234_c0), EC 1.2.1.3, 1.1.1.70
   H2O + NAD + Perillaldehyde <=> 2 H+ + NADH + Perillic acid  (cytosol)
   Genes: k141_74828_178_1437

21. 1-octanal dehydrogenase (NAD+) (rxn09975_c0), EC 1.2.1.3, 1.1.1.70
   H2O + NAD + octanal <=> 2 H+ + NADH + octanoate  (cytosol)
   Genes: k141_74828_178_1437

22. fatty aldehyde dehydrogenase (rxn19124_c0), EC 1.2.1.3, 1.1.1.70
   H2O + NAD + 1-Octanal <=> 2 H+ + NADH + octanoate  (cytosol)
   Genes: k141_74828_178_1437

23. aldehyde dehydrogenase, putative / antiquitin, putative (rxn31363_c0), EC 1.2.1.3, 1.1.1.70
   H2O + NADP + Acetaldehyde => 2 H+ + NADPH + Acetate  (cytosol)
   Genes: k141_74828_178_1437

24. 3-Butyn-1-al:NAD+ oxidoreductase (rxn33160_c0), EC 1.2.1.3, 1.1.1.70
   H2O + NAD + 3-Butyn-1-al <=> 2 H+ + NADH + 3-Butynoate  (cytosol)
   Genes: k141_74828_178_1437

25. ALDEHYDE DEHYDROGENASE (rxn38862_c0), EC 1.2.1.3, 1.1.1.70
   H2O + NAD + 2-Oxopropanal => 2 H+ + Pyruvate + NADH  (cytosol)
   Genes: k141_74828_178_1437